Metabolic pathways - Aurantimicrobium sp. MWH-Uga1 (part 2 of 5)
KEGG pathway auw01100
Organism: Aurantimicrobium sp. MWH-Uga1 (Prokaryotes > Bacteria > Actinomycetota > Aurantimicrobium)
Genes are placed on KEGG's reference pathway by orthology. The organism may not use every step.

NAD biosynthesis, aspartate => quinolinate => NAD (module M00115, complete in this genome)
1. L-Aspartate <=> Iminoaspartate. L-Aspartate + Oxygen <=> Iminoaspartate + Hydrogen peroxide (R00481, EC 1.4.3.16). Catalysed by L-aspartate oxidase: nadB (AURUGA1_00468).
2. Iminoaspartate <=> Quinolinate. Quinolinate + 2 H2O + Orthophosphate <=> Iminoaspartate + Glycerone phosphate (R04292, EC 2.5.1.72). Catalysed by quinolinate synthase: nadA (AURUGA1_00469).
3. Quinolinate <=> Nicotinate D-ribonucleotide. Nicotinate D-ribonucleotide + Diphosphate + CO2 <=> Quinolinate + 5-Phospho-alpha-D-ribose 1-diphosphate (R03348, EC 2.4.2.19). Catalysed by nicotinate-nucleotide pyrophosphorylase (carboxylating): nadC (AURUGA1_00467).
4. Nicotinate D-ribonucleotide <=> Deamino-NAD+. ATP + Nicotinate D-ribonucleotide <=> Diphosphate + Deamino-NAD+ (R03005, EC 2.7.7.18). Catalysed by nicotinate-nucleotide adenylyltransferase: nadD (AURUGA1_00747).
5. Deamino-NAD+ <=> NAD+. ATP + Deamino-NAD+ + L-Glutamine + H2O <=> AMP + Diphosphate + NAD+ + L-Glutamate (R00257, EC 6.3.5.1). Catalysed by NAD+ synthase (glutamine-hydrolysing): nadE (AURUGA1_00928).

Adenine ribonucleotide biosynthesis, IMP => ADP,ATP (module M00049, complete in this genome)
1. IMP <=> N6-(1,2-Dicarboxyethyl)-AMP. GTP + IMP + L-Aspartate <=> GDP + Orthophosphate + N6-(1,2-Dicarboxyethyl)-AMP (R01135, EC 6.3.4.4). Catalysed by adenylosuccinate synthase: purA (AURUGA1_01506).
2. N6-(1,2-Dicarboxyethyl)-AMP <=> AMP. N6-(1,2-Dicarboxyethyl)-AMP <=> Fumarate + AMP (R01083, EC 4.3.2.2). Catalysed by adenylosuccinate lyase: purB.
3. AMP <=> ADP. ATP + AMP <=> 2 ADP (R00127, EC 2.7.4.3). Catalysed by adenylate kinase: adk (AURUGA1_00186).
4. ADP <=> ATP. ATP + NDP <=> ADP + Nucleoside triphosphate (R00331, EC 2.7.4.6). Catalysed by nucleoside-diphosphate kinase: ndkA.

Histidine degradation, histidine => N-formiminoglutamate => glutamate (module M00045, complete in this genome)
1. L-Histidine <=> Urocanate. L-Histidine <=> Urocanate + Ammonia (R01168, EC 4.3.1.3). Catalysed by histidine ammonia-lyase: hutH (AURUGA1_01133).
2. Urocanate <=> 4-Imidazolone-5-propanoate. 4-Imidazolone-5-propanoate <=> Urocanate + H2O (R02914, EC 4.2.1.49). Catalysed by urocanate hydratase: hutU (AURUGA1_01134).
3. 4-Imidazolone-5-propanoate <=> N-Formimino-L-glutamate. 4-Imidazolone-5-propanoate + H2O <=> N-Formimino-L-glutamate (R02288, EC 3.5.2.7). Catalysed by imidazolonepropionase: hutI (AURUGA1_01135).
4. N-Formimino-L-glutamate <=> N-Formyl-L-glutamate. Reaction R02286. No gene is listed for this step.
5. N-Formyl-L-glutamate <=> L-Glutamate. Reaction R00525. No gene is listed for this step.
  Alternative to steps 4-5: N-Formimino-L-glutamate <=> L-Glutamate. N-Formimino-L-glutamate + H2O <=> L-Glutamate + Formamide (R02285, EC 3.5.3.8). Catalysed by formiminoglutamase: hutG (AURUGA1_01136).

UDP-Glc biosynthesis, Glc => UDP-Glc (module M00549, complete in this genome)
1. alpha-D-Glucose <=> alpha-D-Glucose 6-phosphate. ATP + alpha-D-Glucose <=> ADP + alpha-D-Glucose 6-phosphate (R01786, EC 2.7.1.2). Catalysed by glucokinase: glkA (AURUGA1_00717). Alternatively: Polyphosphate + alpha-D-Glucose <=> Polyphosphate + alpha-D-Glucose 6-phosphate (R02189, EC 2.7.1.63). Catalysed by polyphosphate glucokinase: ppgK (AURUGA1_00932).
2. alpha-D-Glucose 6-phosphate <=> D-Glucose 1-phosphate. D-Glucose 1-phosphate <=> alpha-D-Glucose 6-phosphate (R00959, EC 5.4.2.2). Catalysed by phosphoglucomutase: pgm (AURUGA1_00075).
3. D-Glucose 1-phosphate <=> UDP-glucose. UTP + D-Glucose 1-phosphate <=> Diphosphate + UDP-glucose (R00289, EC 2.7.7.9). Catalysed by UTP--glucose-1-phosphate uridylyltransferase: gtaB_1 (AURUGA1_01259), gtaB_2 (AURUGA1_01486).

Glycine cleavage system (module M00621, complete in this genome)
1. Glycine + Lipoylprotein <=> [Protein]-S8-aminomethyldihydrolipoyllysine + CO2 (R03425, EC 1.4.4.2). Catalysed by glycine cleavage system P protein (glycine dehydrogenase): gcvP (AURUGA1_00473).
2. [Protein]-S8-aminomethyldihydrolipoyllysine + Tetrahydrofolate <=> Dihydrolipoylprotein + 5,10-Methylenetetrahydrofolate + Ammonia (R04125, EC 2.1.2.10). Catalysed by glycine cleavage system T protein (aminomethyltransferase): gcvT_2 (AURUGA1_00471).
3. Dihydrolipoylprotein <=> Lipoylprotein. Dihydrolipoylprotein + NAD+ <=> Lipoylprotein + NADH + H+ (R03815, EC 1.8.1.4). Catalysed by dihydrolipoyl dehydrogenase: pdhD.
4. From the substrate of step 2: Glycine + Tetrahydrofolate <=> Ammonia + 5,10-Methylenetetrahydrofolate. Glycine + Tetrahydrofolate + NAD+ <=> 5,10-Methylenetetrahydrofolate + Ammonia + CO2 + NADH + H+ (R01221, EC 1.4.1.27). Catalysed by glycine cleavage system P protein (glycine dehydrogenase): gcvP; dihydrolipoyl dehydrogenase: pdhD; glycine cleavage system T protein (aminomethyltransferase): gcvT_2; glycine cleavage system H protein: gcvH (AURUGA1_00472).

Leucine biosynthesis, 2-oxoisovalerate => 2-oxoisocaproate (module M00432, complete in this genome)
1. 3-Methyl-2-oxobutanoic acid + Acetyl-CoA <=> alpha-Isopropylmalate. alpha-Isopropylmalate + CoA <=> Acetyl-CoA + 3-Methyl-2-oxobutanoic acid + H2O (R01213, EC 2.3.3.13). Catalysed by 2-isopropylmalate synthase: leuA (AURUGA1_00774).
2. alpha-Isopropylmalate => (2R,3S)-3-Isopropylmalate. alpha-Isopropylmalate <=> 2-Isopropylmaleate + H2O (R03968, EC 4.2.1.33). Catalysed by 3-isopropylmalate/(R)-2-methylmalate dehydratase large subunit: leuC (AURUGA1_01083); 3-isopropylmalate/(R)-2-methylmalate dehydratase small subunit: leuD (AURUGA1_01082). Then: (2R,3S)-3-Isopropylmalate <=> 2-Isopropylmaleate + H2O (R04001, EC 4.2.1.33). Catalysed by 3-isopropylmalate/(R)-2-methylmalate dehydratase large subunit: leuC; 3-isopropylmalate/(R)-2-methylmalate dehydratase small subunit: leuD.
3. (2R,3S)-3-Isopropylmalate <=> 4-Methyl-2-oxopentanoate. (2R,3S)-3-Isopropylmalate + NAD+ <=> (2S)-2-Isopropyl-3-oxosuccinate + NADH + H+ (R04426, EC 1.1.1.85). Catalysed by 3-isopropylmalate dehydrogenase: leuB (AURUGA1_01091). Then: 4-Methyl-2-oxopentanoate + CO2 <=> (2S)-2-Isopropyl-3-oxosuccinate (R01652). Non-enzymatic.

Lipoic acid biosynthesis, plants and bacteria, octanoyl-ACP => dihydrolipoyl-E2/H (module M00881, complete in this genome)
1. Octanoyl-[acp] <=> [Lipoyl-carrier protein E2]-N6-octanoyl-L-lysine. Octanoyl-[acp] + Lipoyl-carrier protein E2 <=> [Lipoyl-carrier protein E2]-N6-octanoyl-L-lysine + Acyl-carrier protein (R12427, EC 2.3.1.181). Catalysed by lipoyl(octanoyl) transferase: lipB (AURUGA1_00921).
2. [Lipoyl-carrier protein E2]-N6-octanoyl-L-lysine <=> Enzyme N6-(dihydrolipoyl)lysine. [Lipoyl-carrier protein E2]-N6-octanoyl-L-lysine + [Fe-S] cluster scaffold protein carrying a [4Fe-4S]2+ cluster + 2 S-Adenosyl-L-methionine + 2 Reduced [2Fe-2S] ferredoxin + 8 H+ <=> Enzyme N6-(dihydrolipoyl)lysine + [Fe-S] cluster scaffold protein + 2 Hydrogen sulfide + 4 Fe2+ + 2 L-Methionine + 2 5'-Deoxyadenosine + 2 Oxidized [2Fe-2S] ferredoxin (R12423, EC 2.8.1.8). Catalysed by lipoyl synthase: lipA (AURUGA1_00922).
3. From the substrate of step 1: Octanoyl-[acp] <=> [Glycine cleavage system H]-N6-octanoyl-L-lysine. Octanoyl-[acp] + Glycine cleavage system H <=> [Glycine cleavage system H]-N6-octanoyl-L-lysine + Acyl-carrier protein (R12428, EC 2.3.1.181). Catalysed by lipoyl(octanoyl) transferase: lipB.
4. [Glycine cleavage system H]-N6-octanoyl-L-lysine <=> Dihydrolipoylprotein. [Glycine cleavage system H]-N6-octanoyl-L-lysine + [Fe-S] cluster scaffold protein carrying a [4Fe-4S]2+ cluster + 2 S-Adenosyl-L-methionine + 2 Reduced [2Fe-2S] ferredoxin + 8 H+ <=> Dihydrolipoylprotein + [Fe-S] cluster scaffold protein + 2 Hydrogen sulfide + 4 Fe2+ + 2 L-Methionine + 2 5'-Deoxyadenosine + 2 Oxidized [2Fe-2S] ferredoxin (R12424, EC 2.8.1.8). Catalysed by lipoyl synthase: lipA.

Serine biosynthesis, glycerate-3P => serine (module M00020, complete in this genome)
1. 3-Phospho-D-glycerate <=> 3-Phosphonooxypyruvate. 3-Phospho-D-glycerate + NAD+ <=> 3-Phosphonooxypyruvate + NADH + H+ (R01513, EC 1.1.1.95). Catalysed by D-3-phosphoglycerate dehydrogenase / 2-oxoglutarate reductase: serA (AURUGA1_01092).
2. 3-Phosphonooxypyruvate <=> O-Phospho-L-serine. O-Phospho-L-serine + 2-Oxoglutarate <=> 3-Phosphonooxypyruvate + L-Glutamate (R04173, EC 2.6.1.52). Catalysed by phosphoserine aminotransferase: serC (AURUGA1_00306).
3. O-Phospho-L-serine <=> L-Serine. O-Phospho-L-serine + H2O <=> L-Serine + Orthophosphate (R00582, EC 3.1.3.3). Catalysed by phosphoserine phosphatase: serB (AURUGA1_00778).

C10-C20 isoprenoid biosynthesis, bacteria (module M00364, complete in this genome)
1. Dimethylallyl diphosphate + Isopentenyl diphosphate <=> Geranyl diphosphate. Dimethylallyl diphosphate + Isopentenyl diphosphate <=> Diphosphate + Geranyl diphosphate (R01658, EC 2.5.1.1). Catalysed by geranylgeranyl diphosphate synthase, type I: hexs-b (AURUGA1_01013); geranylgeranyl diphosphate synthase, type II: AURUGA1_01591.
2. Geranyl diphosphate + Isopentenyl diphosphate <=> trans,trans-Farnesyl diphosphate. Geranyl diphosphate + Isopentenyl diphosphate <=> Diphosphate + trans,trans-Farnesyl diphosphate (R02003, EC 2.5.1.10). Catalysed by geranylgeranyl diphosphate synthase, type I: hexs-b; geranylgeranyl diphosphate synthase, type II: AURUGA1_01591.
3. trans,trans-Farnesyl diphosphate + Isopentenyl diphosphate <=> Geranylgeranyl diphosphate. trans,trans-Farnesyl diphosphate + Isopentenyl diphosphate <=> Diphosphate + Geranylgeranyl diphosphate (R02061, EC 2.5.1.29). Catalysed by geranylgeranyl diphosphate synthase, type I: hexs-b; geranylgeranyl diphosphate synthase, type II: AURUGA1_01591.

Proline biosynthesis, glutamate => proline (module M00015, complete in this genome)
1. L-Glutamate <=> L-Glutamyl 5-phosphate. ATP + L-Glutamate <=> ADP + L-Glutamyl 5-phosphate (R00239, EC 2.7.2.11). Catalysed by glutamate 5-kinase: proB_1 (AURUGA1_00742).
2. L-Glutamyl 5-phosphate <=> L-Glutamate 5-semialdehyde. L-Glutamate 5-semialdehyde + Orthophosphate + NADP+ <=> L-Glutamyl 5-phosphate + NADPH + H+ (R03313, EC 1.2.1.41). Catalysed by glutamate-5-semialdehyde dehydrogenase: proA (AURUGA1_00745).
3. L-Glutamate 5-semialdehyde <=> (S)-1-Pyrroline-5-carboxylate. L-Glutamate 5-semialdehyde <=> (S)-1-Pyrroline-5-carboxylate + H2O (R03314). Non-enzymatic.
4. (S)-1-Pyrroline-5-carboxylate <=> L-Proline. L-Proline + NADP+ <=> (S)-1-Pyrroline-5-carboxylate + NADPH + H+ (R01251, EC 1.5.1.2). Catalysed by pyrroline-5-carboxylate reductase: proC (AURUGA1_01545).

Coenzyme A biosynthesis, pantothenate => CoA (module M00120, complete in this genome)
1. Pantothenate <=> D-4'-Phosphopantothenate. ATP + Pantothenate <=> ADP + D-4'-Phosphopantothenate (R03018, EC 2.7.1.33). Catalysed by type I pantothenate kinase: coaA (AURUGA1_00198).
2. D-4'-Phosphopantothenate <=> (R)-4'-Phosphopantothenoyl-L-cysteine. Reaction R04230 or R04231. No gene is listed for this step.
3. (R)-4'-Phosphopantothenoyl-L-cysteine <=> Pantetheine 4'-phosphate. Reaction R03269. No gene is listed for this step.
4. Pantetheine 4'-phosphate <=> Dephospho-CoA. ATP + Pantetheine 4'-phosphate <=> Diphosphate + Dephospho-CoA (R03035, EC 2.7.7.3). Catalysed by pantetheine-phosphate adenylyltransferase: coaD (AURUGA1_01073).
5. Dephospho-CoA <=> CoA. ATP + Dephospho-CoA <=> ADP + CoA (R00130, EC 2.7.1.24). Catalysed by dephospho-CoA kinase: coaE (AURUGA1_00827).

Arginine biosynthesis, ornithine => arginine (module M00844, complete in this genome)
1. Carbamoyl phosphate + L-Ornithine <=> L-Citrulline. Carbamoyl phosphate + L-Ornithine <=> Orthophosphate + L-Citrulline (R01398, EC 2.1.3.3). Catalysed by ornithine carbamoyltransferase: argF (AURUGA1_00654).
2. L-Citrulline + L-Aspartate <=> N-(L-Arginino)succinate. ATP + L-Citrulline + L-Aspartate <=> AMP + Diphosphate + N-(L-Arginino)succinate (R01954, EC 6.3.4.5). Catalysed by argininosuccinate synthase: argG (AURUGA1_01375).
3. N-(L-Arginino)succinate <=> L-Arginine + Fumarate. N-(L-Arginino)succinate <=> Fumarate + L-Arginine (R01086, EC 4.3.2.1). Catalysed by argininosuccinate lyase: argH (AURUGA1_00656).

GDP-Man biosynthesis, Fru-6P => GDP-Man (module M01000, complete in this genome)
1. D-Fructose 6-phosphate <=> D-Mannose 6-phosphate. D-Mannose 6-phosphate <=> D-Fructose 6-phosphate (R00772, EC 5.3.1.8). Catalysed by mannose-6-phosphate isomerase: manA (AURUGA1_01285).
2. D-Mannose 6-phosphate <=> D-Mannose 1-phosphate (R01818, EC 5.4.2.8). Catalysed by phosphomannomutase: algC (AURUGA1_01280), AURUGA1_01368.
3. D-Mannose 1-phosphate <=> GDP-mannose. GTP + D-Mannose 1-phosphate <=> Diphosphate + GDP-mannose (R00885, EC 2.7.7.13). Catalysed by mannose-1-phosphate guanylyltransferase: algA (AURUGA1_01304).

Cysteine biosynthesis, serine => cysteine (module M00021, complete in this genome)
1. L-Serine <=> O-Acetyl-L-serine. L-Serine + Acetyl-CoA <=> O-Acetyl-L-serine + CoA (R00586, EC 2.3.1.30). Catalysed by serine O-acetyltransferase: cysE (AURUGA1_01202).
2. O-Acetyl-L-serine + Hydrogen sulfide <=> L-Cysteine. O-Acetyl-L-serine + Hydrogen sulfide <=> L-Cysteine + Acetate (R00897, EC 2.5.1.47). Catalysed by cysteine synthase: cysK1 (AURUGA1_01201).

Proline degradation, proline => glutamate (module M00970, complete in this genome)
1. L-Proline <=> (S)-1-Pyrroline-5-carboxylate. L-Proline + Quinone <=> (S)-1-Pyrroline-5-carboxylate + Hydroquinone (R01253, EC 1.5.5.2). Catalysed by RHH-type transcriptional regulator, proline utilization regulon repressor / proline dehydrogenase / delta 1-pyrroline-5-carboxylate dehydrogenase: putA (AURUGA1_00504).
2. (S)-1-Pyrroline-5-carboxylate <=> L-Glutamate 5-semialdehyde. L-Glutamate 5-semialdehyde <=> (S)-1-Pyrroline-5-carboxylate + H2O (R03314). Non-enzymatic.
3. L-Glutamate 5-semialdehyde <=> L-Glutamate. L-Glutamate 5-semialdehyde + NADP+ + H2O <=> L-Glutamate + NADPH + H+ (R13148, EC 1.2.1.88). Catalysed by RHH-type transcriptional regulator, proline utilization regulon repressor / proline dehydrogenase / delta 1-pyrroline-5-carboxylate dehydrogenase: putA.

beta-Oxidation (module M00087, partly present)
1. Palmitoyl-CoA <=> trans-Hexadec-2-enoyl-CoA. Palmitoyl-CoA + FAD <=> trans-Hexadec-2-enoyl-CoA + FADH2 (R01279, EC 1.3.3.6). Catalysed by acyl-CoA oxidase: fadE (AURUGA1_00085).
2. trans-Hexadec-2-enoyl-CoA <=> (S)-3-Hydroxyhexadecanoyl-CoA. Reaction R04738. No gene is listed for this step.
3. (S)-3-Hydroxyhexadecanoyl-CoA <=> 3-Oxopalmitoyl-CoA. Reaction R04737. No gene is listed for this step.
4. 3-Oxopalmitoyl-CoA <=> Tetradecanoyl-CoA + Acetyl-CoA. Tetradecanoyl-CoA + Acetyl-CoA <=> CoA + 3-Oxopalmitoyl-CoA (R03991, EC 2.3.1.16). Catalysed by acetyl-CoA acyltransferase: paaJ (AURUGA1_00901).
5. Tetradecanoyl-CoA <=> trans-Tetradec-2-enoyl-CoA. Tetradecanoyl-CoA + FAD <=> trans-Tetradec-2-enoyl-CoA + FADH2 (R03990, EC 1.3.3.6). Catalysed by acyl-CoA oxidase: fadE.
6. trans-Tetradec-2-enoyl-CoA <=> (S)-3-Hydroxytetradecanoyl-CoA. Reaction R04740. No gene is listed for this step.
7. (S)-3-Hydroxytetradecanoyl-CoA <=> 3-Oxotetradecanoyl-CoA. Reaction R04739. No gene is listed for this step.
8. 3-Oxotetradecanoyl-CoA <=> Lauroyl-CoA + Acetyl-CoA. Lauroyl-CoA + Acetyl-CoA <=> CoA + 3-Oxotetradecanoyl-CoA (R03858, EC 2.3.1.16). Catalysed by acetyl-CoA acyltransferase: paaJ.
9. Lauroyl-CoA <=> 2-trans-Dodecenoyl-CoA. Lauroyl-CoA + FAD <=> 2-trans-Dodecenoyl-CoA + FADH2 (R03857, EC 1.3.3.6). Catalysed by acyl-CoA oxidase: fadE.
10. 2-trans-Dodecenoyl-CoA <=> (S)-3-Hydroxydodecanoyl-CoA. Reaction R04170. No gene is listed for this step.
11. (S)-3-Hydroxydodecanoyl-CoA <=> 3-Oxododecanoyl-CoA. Reaction R04741. No gene is listed for this step.
12. 3-Oxododecanoyl-CoA <=> Decanoyl-CoA + Acetyl-CoA. Decanoyl-CoA + Acetyl-CoA <=> CoA + 3-Oxododecanoyl-CoA (R04742, EC 2.3.1.16). Catalysed by acetyl-CoA acyltransferase: paaJ.
13. Decanoyl-CoA <=> trans-Dec-2-enoyl-CoA. Decanoyl-CoA + FAD <=> trans-Dec-2-enoyl-CoA + FADH2 (R04754, EC 1.3.3.6). Catalysed by acyl-CoA oxidase: fadE.
14. trans-Dec-2-enoyl-CoA <=> (S)-Hydroxydecanoyl-CoA. Reaction R04744. No gene is listed for this step.
15. (S)-Hydroxydecanoyl-CoA <=> 3-Oxodecanoyl-CoA. Reaction R04743. No gene is listed for this step.
16. 3-Oxodecanoyl-CoA <=> Octanoyl-CoA + Acetyl-CoA. Octanoyl-CoA + Acetyl-CoA <=> CoA + 3-Oxodecanoyl-CoA (R03778, EC 2.3.1.16). Catalysed by acetyl-CoA acyltransferase: paaJ.
17. Octanoyl-CoA <=> trans-Oct-2-enoyl-CoA. Octanoyl-CoA + FAD <=> trans-Oct-2-enoyl-CoA + FADH2 (R03777, EC 1.3.3.6). Catalysed by acyl-CoA oxidase: fadE.
18. trans-Oct-2-enoyl-CoA <=> (S)-3-Hydroxyoctanoyl-CoA. Reaction R04746. No gene is listed for this step.
19. (S)-3-Hydroxyoctanoyl-CoA <=> 3-Oxooctanoyl-CoA. Reaction R04745. No gene is listed for this step.
20. 3-Oxooctanoyl-CoA <=> Hexanoyl-CoA + Acetyl-CoA. Hexanoyl-CoA + Acetyl-CoA <=> CoA + 3-Oxooctanoyl-CoA (R04747, EC 2.3.1.16). Catalysed by acetyl-CoA acyltransferase: paaJ.
21. Hexanoyl-CoA <=> trans-Hex-2-enoyl-CoA. Hexanoyl-CoA + FAD <=> trans-Hex-2-enoyl-CoA + FADH2 (R04751, EC 1.3.3.6). Catalysed by acyl-CoA oxidase: fadE.
22. trans-Hex-2-enoyl-CoA <=> (S)-Hydroxyhexanoyl-CoA. Reaction R04749. No gene is listed for this step.
23. (S)-Hydroxyhexanoyl-CoA <=> 3-Oxohexanoyl-CoA. Reaction R04748. No gene is listed for this step.
24. 3-Oxohexanoyl-CoA <=> Butanoyl-CoA + Acetyl-CoA. Acetyl-CoA + Butanoyl-CoA <=> CoA + 3-Oxohexanoyl-CoA (R01177, EC 2.3.1.16). Catalysed by acetyl-CoA acyltransferase: paaJ.
25. Butanoyl-CoA <=> Crotonoyl-CoA. Butanoyl-CoA + FAD <=> FADH2 + Crotonoyl-CoA (R01175, EC 1.3.3.6). Catalysed by acyl-CoA oxidase: fadE.
26. Crotonoyl-CoA <=> (S)-3-Hydroxybutanoyl-CoA. Reaction R03026. No gene is listed for this step.
27. (S)-3-Hydroxybutanoyl-CoA <=> Acetoacetyl-CoA. Reaction R01975. No gene is listed for this step.
28. Acetoacetyl-CoA <=> Acetyl-CoA. 2 Acetyl-CoA <=> CoA + Acetoacetyl-CoA (R00238, EC 2.3.1.16). Catalysed by acetyl-CoA acyltransferase: paaJ.

Tetrahydrofolate biosynthesis, GTP => THF (module M00126, partly present)
1. GTP <=> Formamidopyrimidine nucleoside triphosphate. GTP + H2O <=> Formamidopyrimidine nucleoside triphosphate (R00428, EC 3.5.4.16). Catalysed by GTP cyclohydrolase IA: folE (AURUGA1_00119).
2. Formamidopyrimidine nucleoside triphosphate <=> 2,5-Diaminopyrimidine nucleoside triphosphate. Formamidopyrimidine nucleoside triphosphate + H2O <=> 2,5-Diaminopyrimidine nucleoside triphosphate + Formate (R05046, EC 3.5.4.16). Catalysed by GTP cyclohydrolase IA: folE.
3. 2,5-Diaminopyrimidine nucleoside triphosphate <=> 2,5-Diamino-6-(5'-triphosphoryl-3',4'-trihydroxy-2'-oxopentyl)-amino-4-oxopyrimidine (R05048, EC 3.5.4.16). Catalysed by GTP cyclohydrolase IA: folE.
4. 2,5-Diamino-6-(5'-triphosphoryl-3',4'-trihydroxy-2'-oxopentyl)-amino-4-oxopyrimidine <=> 7,8-Dihydroneopterin 3'-triphosphate. 7,8-Dihydroneopterin 3'-triphosphate + H2O <=> 2,5-Diamino-6-(5'-triphosphoryl-3',4'-trihydroxy-2'-oxopentyl)-amino-4-oxopyrimidine (R04639, EC 3.5.4.16). Catalysed by GTP cyclohydrolase IA: folE.
5. 7,8-Dihydroneopterin 3'-triphosphate <=> Dihydroneopterin phosphate. Reaction R04638. No gene is listed for this step.
6. Dihydroneopterin phosphate <=> 7,8-Dihydroneopterin. Reaction R04621. No gene is listed for this step.
7. 7,8-Dihydroneopterin <=> 6-(Hydroxymethyl)-7,8-dihydropterin. 7,8-Dihydroneopterin <=> Glycolaldehyde + 6-(Hydroxymethyl)-7,8-dihydropterin (R03504, EC 4.1.2.25). Catalysed by 7,8-dihydroneopterin aldolase/epimerase/oxygenase: folB (AURUGA1_00121).
8. 6-(Hydroxymethyl)-7,8-dihydropterin <=> 6-Hydroxymethyl-7,8-dihydropterin diphosphate. ATP + 6-(Hydroxymethyl)-7,8-dihydropterin <=> AMP + 6-Hydroxymethyl-7,8-dihydropterin diphosphate (R03503, EC 2.7.6.3). Catalysed by 2-amino-4-hydroxy-6-hydroxymethyldihydropteridine diphosphokinase: folK (AURUGA1_00122).
9. From the product of step 7: 6-(Hydroxymethyl)-7,8-dihydropterin <=> Dihydropteroate. 6-(Hydroxymethyl)-7,8-dihydropterin + 4-Aminobenzoate <=> Dihydropteroate + H2O (R03066, EC 2.5.1.15). Catalysed by dihydropteroate synthase: folP1 (AURUGA1_00120).
10. From the product of step 8: 6-Hydroxymethyl-7,8-dihydropterin diphosphate <=> Dihydropteroate. 6-Hydroxymethyl-7,8-dihydropterin diphosphate + 4-Aminobenzoate <=> Diphosphate + Dihydropteroate (R03067, EC 2.5.1.15). Catalysed by dihydropteroate synthase: folP1.
11. Dihydropteroate <=> Dihydrofolate. ATP + Dihydropteroate + L-Glutamate <=> ADP + Orthophosphate + Dihydrofolate (R02237, EC 6.3.2.12, 6.3.2.17). Catalysed by dihydrofolate synthase / folylpolyglutamate synthase: fgs (AURUGA1_00729).
12. Dihydrofolate <=> Tetrahydrofolate. Reaction R00936 or R00939. No gene is listed for this step.

Lysine biosynthesis, succinyl-DAP pathway, aspartate => lysine (module M00016, partly present)
1. L-Aspartate <=> 4-Phospho-L-aspartate. Reaction R00480 (ask), as in step 1 of module M00017.
2. 4-Phospho-L-aspartate <=> L-Aspartate 4-semialdehyde. Reaction R02291 (asd), as in step 2 of module M00017.
3. L-Aspartate 4-semialdehyde <=> (2S,4S)-4-Hydroxy-2,3,4,5-tetrahydrodipicolinate. L-Aspartate 4-semialdehyde + Pyruvate <=> (2S,4S)-4-Hydroxy-2,3,4,5-tetrahydrodipicolinate + H2O (R10147, EC 4.3.3.7). Catalysed by 4-hydroxy-tetrahydrodipicolinate synthase: dapA (AURUGA1_01045).
4. (2S,4S)-4-Hydroxy-2,3,4,5-tetrahydrodipicolinate <=> 2,3,4,5-Tetrahydrodipicolinate. 2,3,4,5-Tetrahydrodipicolinate + NAD+ + H2O <=> (2S,4S)-4-Hydroxy-2,3,4,5-tetrahydrodipicolinate + NADH + H+ (R04198, EC 1.17.1.8). Catalysed by 4-hydroxy-tetrahydrodipicolinate reductase: dapB (AURUGA1_00566). Alternatively: 2,3,4,5-Tetrahydrodipicolinate + NADP+ + H2O <=> (2S,4S)-4-Hydroxy-2,3,4,5-tetrahydrodipicolinate + NADPH + H+ (R04199, EC 1.17.1.8). Catalysed by 4-hydroxy-tetrahydrodipicolinate reductase: dapB.
5. 2,3,4,5-Tetrahydrodipicolinate <=> N-Succinyl-2-L-amino-6-oxoheptanedioate. Succinyl-CoA + 2,3,4,5-Tetrahydrodipicolinate + H2O <=> CoA + N-Succinyl-2-L-amino-6-oxoheptanedioate (R04365, EC 2.3.1.117). Catalysed by 2,3,4,5-tetrahydropyridine-2,6-dicarboxylate N-succinyltransferase: dapD (AURUGA1_00490).
6. N-Succinyl-2-L-amino-6-oxoheptanedioate <=> N-Succinyl-LL-2,6-diaminoheptanedioate. Reaction R04475. No gene is listed for this step.
7. N-Succinyl-LL-2,6-diaminoheptanedioate <=> LL-2,6-Diaminoheptanedioate. N-Succinyl-LL-2,6-diaminoheptanedioate + H2O <=> Succinate + LL-2,6-Diaminoheptanedioate (R02734, EC 3.5.1.18). Catalysed by succinyl-diaminopimelate desuccinylase: dapE_1 (AURUGA1_00491).
8. LL-2,6-Diaminoheptanedioate <=> meso-2,6-Diaminoheptanedioate (R02735, EC 5.1.1.7). Catalysed by diaminopimelate epimerase: dapF (AURUGA1_01027).
9. meso-2,6-Diaminoheptanedioate <=> L-Lysine. meso-2,6-Diaminoheptanedioate <=> L-Lysine + CO2 (R00451, EC 4.1.1.20). Catalysed by diaminopimelate decarboxylase: lysA (AURUGA1_01212).

Heme biosynthesis, plants and bacteria, glutamate => heme (module M00121, partly present)
1. L-Glutamate <=> L-Glutamyl-tRNA(Glu). tRNA(Glu) + L-Glutamate + ATP <=> L-Glutamyl-tRNA(Glu) + Diphosphate + AMP (R05578, EC 6.1.1.17). Catalysed by glutamyl-tRNA synthetase: gltX (AURUGA1_01089).
2. L-Glutamyl-tRNA(Glu) <=> (S)-4-Amino-5-oxopentanoate. L-Glutamyl-tRNA(Glu) + NADPH + H+ <=> (S)-4-Amino-5-oxopentanoate + tRNA(Glu) + NADP+ (R04109, EC 1.2.1.70). Catalysed by glutamyl-tRNA reductase: hemA (AURUGA1_00106).
3. (S)-4-Amino-5-oxopentanoate <=> 5-Aminolevulinate. 5-Aminolevulinate <=> (S)-4-Amino-5-oxopentanoate (R02272, EC 5.4.3.8). Catalysed by glutamate-1-semialdehyde 2,1-aminomutase: hemL (AURUGA1_00102), hemL1 (AURUGA1_01464).
4. 5-Aminolevulinate <=> Porphobilinogen. 2 5-Aminolevulinate <=> Porphobilinogen + 2 H2O (R00036, EC 4.2.1.24). Catalysed by porphobilinogen synthase: hemB (AURUGA1_00103).
5. Porphobilinogen <=> Hydroxymethylbilane. 4 Porphobilinogen + H2O <=> Hydroxymethylbilane + 4 Ammonia (R00084, EC 2.5.1.61). Catalysed by hydroxymethylbilane synthase: hemC (AURUGA1_00105).
6. Hydroxymethylbilane <=> Uroporphyrinogen III. Hydroxymethylbilane <=> Uroporphyrinogen III + H2O (R03165, EC 4.2.1.75). Catalysed by uroporphyrinogen-III synthase: AURUGA1_00040, AURUGA1_00104.
7. Uroporphyrinogen III <=> Coproporphyrinogen III. Uroporphyrinogen III <=> Coproporphyrinogen III + 4 CO2 (R03197, EC 4.1.1.37). Catalysed by uroporphyrinogen decarboxylase: hemE (AURUGA1_00107).
8. Coproporphyrinogen III <=> Protoporphyrinogen IX. Reaction R03220 or R06895. No gene is listed for this step.
9. Protoporphyrinogen IX <=> Protoporphyrin. Protoporphyrinogen IX + 3 Oxygen <=> Protoporphyrin + 3 Hydrogen peroxide (R03222, EC 1.3.3.4). Catalysed by protoporphyrinogen/coproporphyrinogen III oxidase: hemY (AURUGA1_00108).
10. Protoporphyrin <=> Heme. Protoporphyrin + Fe2+ <=> Heme + 2 H+ (R00310, EC 4.98.1.1). Catalysed by protoporphyrin/coproporphyrin ferrochelatase: hemH (AURUGA1_00110).

Reductive citrate cycle (Arnon-Buchanan cycle) (module M00173, partly present)
1. Acetyl-CoA <=> Pyruvate. Reaction R01196 or R10866. No gene is listed for this step.
2. Pyruvate <=> Phosphoenolpyruvate. ATP + Pyruvate + H2O <=> AMP + Phosphoenolpyruvate + Orthophosphate (R00199, EC 2.7.9.2). Catalysed by pyruvate, water dikinase: ppsA (AURUGA1_00403), cmdD (AURUGA1_00404).
3. Phosphoenolpyruvate <=> Oxaloacetate. Reaction R00345. No gene is listed for this step.
  Alternative to steps 2-3: Pyruvate <=> Oxaloacetate. ATP + Pyruvate + HCO3- <=> ADP + Orthophosphate + Oxaloacetate (R00344, EC 6.4.1.1). Catalysed by pyruvate carboxylase: cfiB (AURUGA1_00712).
4. Oxaloacetate <=> (S)-Malate. Reaction R00342. No gene is listed for this step.
5. (S)-Malate <=> Fumarate. Reaction R01082 (fumB, fumC), as in step 9 of module M00009.
6. Fumarate <=> Succinate. Reaction R02164 (sdhA, sdhB, AURUGA1_01305, AURUGA1_01306), as in step 8 of module M00009.
7. Succinate <=> Succinyl-CoA. Reaction R00405 (sucD, sucC), as in step 7 of module M00009.
8. Succinyl-CoA <=> 2-Oxoglutarate. Reaction R01197. No gene is listed for this step.
9. 2-Oxoglutarate <=> Isocitrate. Reaction R00267 (icd), as in step 3 of module M00009.
10. Isocitrate <=> cis-Aconitate. Reaction R01900 (acnA), as in step 2 of module M00009.
11. cis-Aconitate <=> Citrate. Reaction R01325 (acnA), as in step 2 of module M00009.
12. Citrate <=> (3S)-Citryl-CoA. Reaction R01322. No gene is listed for this step.
13. (3S)-Citryl-CoA <=> Oxaloacetate + Acetyl-CoA. Reaction R00354. No gene is listed for this step.

Heme biosynthesis, bacteria, glutamyl-tRNA => coproporphyrin III => heme (module M00926, partly present)
1. L-Glutamyl-tRNA(Glu) <=> (S)-4-Amino-5-oxopentanoate. Reaction R04109 (hemA), as in step 2 of module M00121.
2. (S)-4-Amino-5-oxopentanoate <=> 5-Aminolevulinate. Reaction R02272 (hemL, hemL1), as in step 3 of module M00121.
3. 5-Aminolevulinate <=> Porphobilinogen. Reaction R00036 (hemB), as in step 4 of module M00121.
4. Porphobilinogen <=> Hydroxymethylbilane. Reaction R00084 (hemC), as in step 5 of module M00121.
5. Hydroxymethylbilane <=> Uroporphyrinogen III. Reaction R03165 (AURUGA1_00040, AURUGA1_00104), as in step 6 of module M00121.
6. Uroporphyrinogen III <=> Coproporphyrinogen III. Reaction R03197 (hemE), as in step 7 of module M00121.
7. Coproporphyrinogen III <=> Coproporphyrin III. Coproporphyrinogen III + 3 Oxygen <=> Coproporphyrin III + 3 Hydrogen peroxide (R04178, EC 1.3.3.15). Catalysed by protoporphyrinogen/coproporphyrinogen III oxidase: hemY.
8. Coproporphyrin III <=> Fe-coproporphyrin III. Fe-coproporphyrin III + 2 H+ <=> Coproporphyrin III + Fe2+ (R11329, EC 4.99.1.9). Catalysed by protoporphyrin/coproporphyrin ferrochelatase: hemH.
9. Fe-coproporphyrin III <=> Heme. Reaction R11522. No gene is listed for this step.

Menaquinone biosynthesis, chorismate (+ polyprenyl-PP) => menaquinol (module M00116, partly present)
1. Chorismate <=> Isochorismate (R01717, EC 5.4.4.2). Catalysed by menaquinone-specific isochorismate synthase: dhbC (AURUGA1_01524).
2. Isochorismate <=> 2-Succinyl-5-enolpyruvyl-6-hydroxy-3-cyclohexene-1-carboxylate. Isochorismate + 2-Oxoglutarate <=> 2-Succinyl-5-enolpyruvyl-6-hydroxy-3-cyclohexene-1-carboxylate + CO2 (R08165, EC 2.2.1.9). Catalysed by 2-succinyl-5-enolpyruvyl-6-hydroxy-3-cyclohexene-1-carboxylate synthase: menD (AURUGA1_01525).
3. 2-Succinyl-5-enolpyruvyl-6-hydroxy-3-cyclohexene-1-carboxylate <=> (1R,6R)-6-Hydroxy-2-succinylcyclohexa-2,4-diene-1-carboxylate. Reaction R08166. No gene is listed for this step.
4. (1R,6R)-6-Hydroxy-2-succinylcyclohexa-2,4-diene-1-carboxylate <=> 2-Succinylbenzoate. 2-Succinylbenzoate + H2O <=> (1R,6R)-6-Hydroxy-2-succinylcyclohexa-2,4-diene-1-carboxylate (R04031, EC 4.2.1.113). Catalysed by o-succinylbenzoate synthase: ykfB (AURUGA1_01531).
5. 2-Succinylbenzoate <=> 2-Succinylbenzoyl-CoA. ATP + 2-Succinylbenzoate + CoA <=> AMP + Diphosphate + 2-Succinylbenzoyl-CoA (R04030, EC 6.2.1.26). Catalysed by o-succinylbenzoate---CoA ligase: menE (AURUGA1_01529).
6. 2-Succinylbenzoyl-CoA <=> 1,4-Dihydroxy-2-naphthoyl-CoA. 2-Succinylbenzoyl-CoA <=> 1,4-Dihydroxy-2-naphthoyl-CoA + H2O (R07263, EC 4.1.3.36). Catalysed by naphthoate synthase: menB (AURUGA1_01530).
7. 1,4-Dihydroxy-2-naphthoyl-CoA <=> 1,4-Dihydroxy-2-naphthoate. Reaction R07262. No gene is listed for this step.
8. 1,4-Dihydroxy-2-naphthoate + all-trans-Polyprenyl diphosphate <=> Demethylmenaquinol. all-trans-Polyprenyl diphosphate + 1,4-Dihydroxy-2-naphthoate <=> Demethylmenaquinol + Diphosphate + CO2 (R10757, EC 2.5.1.74). Catalysed by 1,4-dihydroxy-2-naphthoate polyprenyltransferase: menA (AURUGA1_01528).
9. Demethylmenaquinol <=> Menaquinol. Demethylmenaquinol + S-Adenosyl-L-methionine <=> Menaquinol + S-Adenosyl-L-homocysteine (R09736, EC 2.1.1.163). Catalysed by demethylmenaquinone methyltransferase / 2-methoxy-6-polyprenyl-1,4-benzoquinol methylase: ubiE (AURUGA1_01523).

Shikimate pathway, phosphoenolpyruvate + erythrose-4P => chorismate (module M00022, partly present)
1. Phosphoenolpyruvate + D-Erythrose 4-phosphate <=> 2-Dehydro-3-deoxy-D-arabino-heptonate 7-phosphate. Phosphoenolpyruvate + D-Erythrose 4-phosphate + H2O <=> 2-Dehydro-3-deoxy-D-arabino-heptonate 7-phosphate + Orthophosphate (R01826, EC 2.5.1.54). Catalysed by 3-deoxy-7-phosphoheptulonate synthase: aroH (AURUGA1_00719).
2. 2-Dehydro-3-deoxy-D-arabino-heptonate 7-phosphate <=> 3-Dehydroquinate. 2-Dehydro-3-deoxy-D-arabino-heptonate 7-phosphate <=> 3-Dehydroquinate + Orthophosphate (R03083, EC 4.2.3.4). Catalysed by 3-dehydroquinate synthase: aroB (AURUGA1_00865).
3. 3-Dehydroquinate <=> 3-Dehydroshikimate. 3-Dehydroquinate <=> 3-Dehydroshikimate + H2O (R03084, EC 4.2.1.10). Catalysed by 3-dehydroquinate dehydratase II: aroQ (AURUGA1_00864).
4. 3-Dehydroshikimate <=> Shikimate. Reaction R02413. No gene is listed for this step.
5. Shikimate <=> Shikimate 3-phosphate. ATP + Shikimate <=> ADP + Shikimate 3-phosphate (R02412, EC 2.7.1.71). Catalysed by shikimate kinase: aroK (AURUGA1_00866).
6. Shikimate 3-phosphate <=> 5-O-(1-Carboxyvinyl)-3-phosphoshikimate. Phosphoenolpyruvate + Shikimate 3-phosphate <=> Orthophosphate + 5-O-(1-Carboxyvinyl)-3-phosphoshikimate (R03460, EC 2.5.1.19). Catalysed by 3-phosphoshikimate 1-carboxyvinyltransferase: aroA (AURUGA1_01243).
7. 5-O-(1-Carboxyvinyl)-3-phosphoshikimate <=> Chorismate. 5-O-(1-Carboxyvinyl)-3-phosphoshikimate <=> Chorismate + Orthophosphate (R01714, EC 4.2.3.5). Catalysed by chorismate synthase: aroC (AURUGA1_00867).

Tryptophan biosynthesis, chorismate => tryptophan (module M00023, partly present)
1. Chorismate <=> Anthranilate. Chorismate + Ammonia <=> Anthranilate + Pyruvate + H2O (R00985, EC 4.1.3.27). Catalysed by anthranilate synthase component I: trpE (AURUGA1_00842). Alternatively: Chorismate + L-Glutamine <=> Anthranilate + Pyruvate + L-Glutamate (R00986, EC 4.1.3.27). Catalysed by anthranilate synthase component I: trpE.
2. Anthranilate <=> N-(5-Phospho-D-ribosyl)anthranilate. N-(5-Phospho-D-ribosyl)anthranilate + Diphosphate <=> Anthranilate + 5-Phospho-alpha-D-ribose 1-diphosphate (R01073, EC 2.4.2.18). Catalysed by anthranilate phosphoribosyltransferase: trpD (AURUGA1_00816).
3. N-(5-Phospho-D-ribosyl)anthranilate <=> 1-(2-Carboxyphenylamino)-1-deoxy-D-ribulose 5-phosphate (R03509, EC 5.3.1.24). Catalysed by phosphoribosyl isomerase A: priA_1.
